Caprolactam degradation in Yersinia pestis (strain D106004)
Subsystem of Path2Models BMID000000140870, a genome-scale metabolic model of Yersinia pestis (strain D106004). It holds 2 reactions and 2 genes.
The model assigns no subsystems; reactions are grouped by the KEGG pathway of their KEGG reaction, so a group may be only a fragment of its pathway. Arrows are two-way because the pipeline did not curate directions.

reaction | equation | compartment | EC | gene rule | PMID
MNXR60328_i: (S)-3-hydroxyacyl-CoA:NAD+ oxidoreductase | H(+) + NADH(2-) + 3-oxoadipyl-CoA(5-) <-> 3-hydroxyadipyl-CoA + NAD(+) | intracellular | 1.1.1.157, 1.1.1.35 | YPD4_2542 or YPD4_3315 | -
MNXR60329_i: (3S)-3-hydroxyacyl-CoA hydro-lyase | H2O + 2,3-didehydroadipoyl-CoA <-> 3-hydroxyadipyl-CoA | intracellular | 4.2.1.17 | YPD4_2542 or YPD4_3315 | -